Cardiolipin Biosynthesis CL(18:2(9Z,12Z)/16:1(9Z)/20:2(11Z,14Z)/14:0) (SMP0294875, PW300517)

Organism: Mus musculus
Category: Metabolite Pathway / Metabolic
Propagated by homology from PW218809

Description:
Cardiolipin (CL) is an important component of the inner mitochondrial membrane where it constitutes about 20% of the total lipid composition. It is essential for the optimal function of numerous enzymes that are involved in mitochondrial energy metabolism (Wikipedia). Cardiolipin biosynthesis occurs mainly in the mitochondria, but there also exists an alternative synthesis route for CDP-diacylglycerol that takes place in the endoplasmic reticulum. This second route may supplement this pathway. All membrane-localized enzymes are coloured dark green in the image. First, dihydroxyacetone phosphate (or glycerone phosphate) from glycolysis is used by the cytosolic enzyme glycerol-3-phosphate dehydrogenase [NAD(+)] to synthesize sn-glycerol 3-phosphate. Second, the mitochondrial outer membrane enzyme glycerol-3-phosphate acyltransferase esterifies an acyl-group to the sn-1 position of sn-glycerol 3-phosphate to form 1-acyl-sn-glycerol 3-phosphate (lysophosphatidic acid or LPA). Third, the enzyme 1-acyl-sn-glycerol-3-phosphate acyltransferase converts LPA into phosphatidic acid (PA or 1,2-diacyl-sn-glycerol 3-phosphate) by esterifying an acyl-group to the sn-2 position of the glycerol backbone. PA is then transferred to the inner mitochondrial membrane to continue cardiolipin synthesis. Fourth, magnesium-dependent phosphatidate cytidylyltransferase catalyzes the conversion of PA into CDP-diacylglycerol. Fifth, CDP-diacylglycerol--glycerol-3-phosphate 3-phosphatidyltransferase synthesizes phosphatidylglycerophosphate (PGP). Sixth, phosphatidylglycerophosphatase and protein-tyrosine phosphatase dephosphorylates PGP to form phosphatidylglycerol (PG). Last, cardiolipin synthase catalyzes the synthesis of cardiolipin by transferring a phosphatidyl group from a second CDP-diacylglycerol to PG. It requires a divalent metal cation cofactor.

Reactions among these elements:
1. Dihydroxyacetone phosphate + NADH => Glycerol 3-phosphate + NAD; catalyst: Glycerol-3-phosphate dehydrogenase [NAD(+)], cytoplasmic (Gpd1)
2. Linoleoyl-CoA + Glycerol 3-phosphate => Coenzyme A + LysoPA(18:2(9Z,12Z)/0:0); catalyst: Glycerol-3-phosphate acyltransferase (Gpam), glycerol-3-phosphate acyltransferase
3. LysoPA(18:2(9Z,12Z)/0:0) + Palmitoleyl-CoA => PA(18:2(9Z,12Z)/16:1(9Z)) + Coenzyme A; catalyst: 1-Acyl-sn-glycerol-3-phosphate acyltransferase epsilon (Agpat5)
4. Cytidine triphosphate + PA(18:2(9Z,12Z)/16:1(9Z)) => Pyrophosphate + CDP-DG(18:2(9Z,12Z)/16:1(9Z)); catalyst: Phosphatidate cytidylyltransferase 2 (Cds2)
5. CDP-DG(18:2(9Z,12Z)/16:1(9Z)) + Glycerol 3-phosphate => PGP(18:2(9Z,12Z)/16:1(9Z)) + Cytidine monophosphate; catalyst: CDP-diacylglycerol--glycerol-3-phosphate 3-phosphatidyltransferase, mitochondrial (Pgs1)

Proteins:
Glycerol-3-phosphate dehydrogenase [NAD(+)], cytoplasmic (Gpd1, P13707); Glycerol-3-phosphate dehydrogenase [NAD(+)], cytoplasmic (Gpd1, Q5DTS5); 1-Acyl-sn-glycerol-3-phosphate acyltransferase epsilon (Agpat5, Q9D1E8); 1-acyl-sn-glycerol-3-phosphate acyltransferase epsilon (Agpat5, Q8CGN6); Phosphatidate cytidylyltransferase 2 (Cds2, Q99L43); Phosphatidate cytidylyltransferase 2 (Cds2, Q6NSU1); CDP-diacylglycerol--glycerol-3-phosphate 3-phosphatidyltransferase, mitochondrial (Pgs1, Q8BHF7); CDP-diacylglycerol--glycerol-3-phosphate 3-phosphatidyltransferase, mitochondrial (Pgs1, Q8R4R7); Phosphatidylglycerophosphatase and protein-tyrosine phosphatase 1 (Ptpmt1, Q66GT5); Phosphatidylglycerophosphatase and protein-tyrosine phosphatase 1 (Ptpmt1, Q9D622); Glycerol-3-phosphate acyltransferase; Cardiolipin synthase

Genes in the diagram:
Gpam, Crls1

Metabolites:
CDP-DG(18:2(9Z,12Z)/16:1(9Z)); Coenzyme A; Cytidine monophosphate; Cytidine triphosphate; Dihydroxyacetone phosphate; Glycerol 3-phosphate; Hydrogen Ion; Linoleoyl-CoA; LysoPA(18:2(9Z,12Z)/0:0); NAD; NADH; PA(18:2(9Z,12Z)/16:1(9Z)); Palmitoleyl-CoA; PG(16:0/16:0); PGP(18:2(9Z,12Z)/16:1(9Z)); Phosphate; Pyrophosphate; Water

References:
PMID 3027100, PMID 3755721, PMID 3015943, PMID 1721057, PMID 16682971, PMID 16141072